One subsystem of SRR9275409.asm1 (Gibbons-Lab/2021_microbiome_course_data), a genome-scale metabolic model of an organism or community that the file does not name: 118 reactions and 102 genes.
The model file names no subsystems; reactions are grouped by the subsystem or pathway that their identifiers have in BiGG, VMH, KEGG or MetaCyc, so a group may be only a fragment of its pathway.

- Chorismate + L-Glutamine -> 4-amino-4-deoxychorismate + L-Glutamate in the cytosol. 4-amino-4-deoxychorismate synthase (EC 2.6.1.85), encoded by k141_23_32 or k141_90_8 or (k141_23_32 and k141_23_33) or (k141_23_32 and k141_90_8). Rhea 11672, 11673; KEGG R01716; MetaNetX MNXR95440.
- 4-amino-4-deoxychorismate -> 4-Aminobenzoate + H+ + Pyruvate in the cytosol. 4-aminobenzoate synthase (EC 4.1.3.38), encoded by k141_23_32 or k141_90_8. Rhea 16201, 16202; KEGG R05553; MetaNetX MNXR95436.
- 4-Aminobenzoate + 6-hydroxymethyl-dihydropterin pyrophosphate -> Dihydropteroate + Diphosphate in the cytosol. Dihydropteroate synthase (EC 2.5.1.15), encoded by k141_113_55. Rhea 19949, 19950; KEGG R03067; MetaNetX MNXR140085.
- ATP + Dihydropteroate + L-Glutamate -> ADP + 7,8-Dihydrofolate + H+ + Phosphate in the cytosol. Dihydrofolate synthase (EC 6.3.2.12, 6.3.2.17), encoded by k141_90_130. Rhea 23584, 23585; KEGG R02237; MetaNetX MNXR140043.
- 7,8-Dihydrofolate + H+ + NADPH <-> NADP+ + 5,6,7,8-Tetrahydrofolate in the cytosol. Dihydrofolate reductase (EC 1.5.1.3), encoded by k141_133_56 or k141_68_56 or k141_68_57. Rhea 15009, 15010; KEGG R00939; MetaNetX MNXR97401.
- Glyceraldehyde 3-phosphate + H+ + Pyruvate -> CO2 + 1-deoxy-D-xylulose 5-phosphate in the cytosol. 1-deoxy-D-xylulose 5-phosphate synthase (EC 2.2.1.7), encoded by k141_121_19 or k141_74_90. Rhea 12605, 12606; KEGG R05636; MetaNetX MNXR97831.
- 1-deoxy-D-xylulose 5-phosphate + H+ + NADPH -> 2-C-methyl-D-erythritol 4-phosphate + NADP+ in the cytosol. 1-deoxy-D-xylulose reductoisomerase (EC 1.1.1.267), encoded by k141_101_35. Rhea 13717, 13718; KEGG R05688; MetaNetX MNXR97830.
- 2-C-methyl-D-erythritol 4-phosphate + CTP + H+ -> 4-(cytidine 5'-diphospho)-2-C-methyl-D-erythritol + Diphosphate in the cytosol. 2-C-methyl-D-erythritol 4-phosphate cytidylyltransferase (EC 2.7.7.60), encoded by k141_101_22 or k141_113_15. Rhea 13429, 13430; KEGG R05633; MetaNetX MNXR96807.
- 4-(cytidine 5'-diphospho)-2-C-methyl-D-erythritol + ATP -> 2-phospho-4-(cytidine 5'-diphospho)-2-C-methyl-D-erythritol + ADP + H+ in the cytosol. 4-(cytidine 5'-diphospho)-2-C-methyl-D-erythritol kinase (EC 2.7.1.148), encoded by k141_96_49. Rhea 18437, 18438; KEGG R05634; MetaNetX MNXR96558.
- 2-phospho-4-(cytidine 5'-diphospho)-2-C-methyl-D-erythritol -> 2-C-methyl-D-erythritol 2,4-cyclodiphosphate + CMP in the cytosol. 2-C-methyl-D-erythritol 2,4-cyclodiphosphate synthase (EC 4.6.1.12), encoded by k141_101_22. Rhea 23864, 23865; KEGG R05637; MetaNetX MNXR101424.
- 2-C-methyl-D-erythritol 2,4-cyclodiphosphate + NADH -> 1-hydroxy-2-methyl-2-(E)-butenyl 4-diphosphate + H2O + NAD+ in the cytosol. 2C-methyl-D-erythritol 2,4 cyclodiphosphate dehydratase, encoded by k141_24_53. MetaNetX MNXR101448.
- 1-hydroxy-2-methyl-2-(E)-butenyl 4-diphosphate + H+ + NADH -> Dimethylallyl diphosphate + H2O + NAD+ in the cytosol. 1-hydroxy-2-methyl-2-(E)-butenyl 4-diphosphate reductase (dmpp) (EC 1.17.1.2), encoded by k141_49_8 or k141_68_70. MetaNetX MNXR97524.
- Dimethylallyl diphosphate + Isopentenyl diphosphate -> Geranyl diphosphate + Diphosphate in the cytosol. Dimethylallyltranstransferase (EC 2.5.1.1), encoded by k141_39_30 or k141_68_67. Rhea 22408, 22409; KEGG R01658; MetaNetX MNXR97512.
- Geranyl diphosphate + Isopentenyl diphosphate -> Farnesyl diphosphate + Diphosphate in the cytosol. Geranyltranstransferase (EC 2.5.1.10), encoded by k141_39_30 or k141_68_67 or k141_88_280. Rhea 19361, 19362; KEGG R02003; MetaNetX MNXR99634.
- Farnesyl diphosphate + 5 Isopentenyl diphosphate -> All-trans-Octaprenyl diphosphate + 5 Diphosphate in the cytosol. Octaprenyl pyrophosphate synthase (EC 2.5.1.90), encoded by k141_39_30. Rhea 27798, 27799; KEGG R09248; MetaNetX MNXR102153.
- 1,4-Dihydroxy-2-naphthoate + H+ + All-trans-Octaprenyl diphosphate -> 2-Demethylmenaquinol 8 + CO2 + Diphosphate in the cytosol. 1,4-dihydroxy-2-naphthoate octaprenyltransferase (EC 2.5.1.74), no gene assigned. Rhea 30099, 30100; MetaNetX MNXR97408.
- 2-Demethylmenaquinol 8 + S-Adenosyl-L-methionine -> S-Adenosyl-L-homocysteine + H+ + Menaquinol 8 in the cytosol. S-adenosylmethione:2-demthylmenaquinole methyltransferase (menaquinone 8) (EC 2.1.1.163), encoded by k141_162_79. Rhea 30063, 30064; MetaNetX MNXR95819.
- Farnesyl diphosphate + 8 Isopentenyl diphosphate + H+ -> 8 Diphosphate + Undecaprenyl diphosphate in the cytosol. Undecaprenyl diphosphate synthase (EC 2.5.1.31), encoded by k141_88_280 or (k141_39_30 and k141_88_280). MetaNetX MNXR105043.
- 1-hydroxy-2-methyl-2-(E)-butenyl 4-diphosphate + H+ + NADH -> H2O + Isopentenyl diphosphate + NAD+ in the cytosol. 1-hydroxy-2-methyl-2-(E)-butenyl 4-diphosphate reductase (ipdp) (EC 1.17.1.2), encoded by k141_49_8. MetaNetX MNXR100874.
- 1-deoxy-D-xylulose 5-phosphate + NAD+ + O-Phospho-4-hydroxy-L-threonine -> CO2 + 2 H2O + H+ + NADH + Pyridoxine 5'-phosphate + Phosphate in the cytosol. Pyridoxine 5'-phosphate synthase, encoded by k141_113_20 or k141_80_16 or (k141_113_20 and k141_80_16). MetaNetX MNXR102439.
- O2 + Pyridoxine 5'-phosphate -> Hydrogen peroxide + Pyridoxal 5'-phosphate in the cytosol. Pyridoxine 5'-phosphate oxidase (EC 1.4.3.5), encoded by k141_101_64. Rhea 15149, 15150; KEGG R00278; MetaNetX MNXR102438.
- D-Alanine + Pyridoxal 5'-phosphate -> Pyridoxamine 5'-phosphate + Pyruvate in the cytosol. D-alanine transaminase, encoded by k141_33_113 or k141_44_83. Rhea 28562, 28563; KEGG R01147; MetaNetX MNXR95697.
- H2O + Pyridoxamine 5'-phosphate -> Phosphate + Pyridoxamine in the cytosol. Hypothetical enyme (EC 3.1.3.74), no gene assigned. Rhea 25135, 25136; KEGG R02494; MetaNetX MNXR100763.
- ATP + Pyridoxamine -> ADP + H+ + Pyridoxamine 5'-phosphate in the cytosol. Pyridoxamine kinase (EC 2.7.1.35), encoded by k141_88_275. Rhea 25104, 25105; KEGG R02493; MetaNetX MNXR103357.
- H2O + O2 + Pyridoxamine 5'-phosphate -> Hydrogen peroxide + Ammonium + Pyridoxal 5'-phosphate in the cytosol. Pyridoxamine 5'-phosphate oxidase (EC 1.4.3.5), encoded by k141_101_64. Rhea 15817, 15818; KEGG R00277; MetaNetX MNXR103355.
- L-Alanine + Pyridoxal 5'-phosphate -> Pyridoxamine 5'-phosphate + Pyruvate in the cytosol. Alanine transaminase, encoded by k141_33_113 or k141_44_83. Rhea 30023, 30024; MetaNetX MNXR95699.
- H2O + Pyridoxal 5'-phosphate -> Phosphate + Pyridoxal in the cytosol. Pyridoxal 5-phosphate phosphatase (EC 3.1.3.74), encoded by k141_33_20. Rhea 20533, 20534; KEGG R00173; MetaNetX MNXR103368.
- Glyceraldehyde 3-phosphate + L-Glutamine + D-Ribulose 5-phosphate <-> L-Glutamate + 3 H2O + H+ + Phosphate + Pyridoxal 5'-phosphate in the cytosol. Pyridoxal 5-phosphate synthase (EC 4.3.3.6), no gene assigned. KEGG R07456; MetaNetX MNXR103369.
- ATP + L-Glutamate + TRNA (Glu) -> AMP + L-Glutamyl-tRNA(Glu) + Diphosphate in the cytosol. Glutamyl-tRNA synthetase (EC 6.1.1.17, 6.1.1.24), encoded by k141_111_106 or k141_124_11. KEGG R05578; MetaNetX MNXR100295.
- L-Glutamyl-tRNA(Glu) + H+ + NADPH -> L-Glutamate 1-semialdehyde + NADP+ + TRNA (Glu) in the cytosol. Glutamyl-tRNA reductase (EC 1.2.1.70), no gene assigned. KEGG R04109; MetaNetX MNXR100294.
- L-Glutamate 1-semialdehyde <-> 5-Amino-4-oxopentanoate in the cytosol. Glutamate-1-semialdehyde aminotransferase (EC 5.4.3.8), no gene assigned. Rhea 14265, 14266; KEGG R02272; MetaNetX MNXR99850.
- 2 5-Amino-4-oxopentanoate -> 2 H2O + H+ + Porphobilinogen in the cytosol. Porphobilinogen synthase (EC 4.2.1.24), no gene assigned. Rhea 24064, 24065; KEGG R00036; MetaNetX MNXR103095.
- H2O + 4 Porphobilinogen -> Hydroxymethylbilane + 4 Ammonium in the cytosol. Hydroxymethylbilane synthase (EC 2.5.1.61, 4.3.1.8), no gene assigned. Rhea 13185, 13186; KEGG R00084; MetaNetX MNXR100658.
- Hydroxymethylbilane -> H2O + Uroporphyrinogen III in the cytosol. Uroporphyrinogen-III synthase (EC 4.2.1.75), encoded by k141_121_9. Rhea 18965, 18966; KEGG R03165; MetaNetX MNXR105139.
- 2 S-Adenosyl-L-methionine + Uroporphyrinogen III -> 2 S-Adenosyl-L-homocysteine + Dihydrosirohydrochlorin + H+ in the cytosol. Uroporphyrinogen methyltransferase (EC 2.1.1.107), encoded by k141_121_9. Rhea 32459, 32460; KEGG R03194; MetaNetX MNXR105137.
- L-Glutamate + 2-Oxo-3-hydroxy-4-phosphobutanoate <-> 2-Oxoglutarate + O-Phospho-4-hydroxy-L-threonine in the cytosol. O-Phospho-4-hydroxy-L-threonine:2-oxoglutarate aminotransferase (EC 2.6.1.52), encoded by k141_33_13. Rhea 16573, 16574; KEGG R05085; MetaNetX MNXR102169.
- 2-Oxoglutarate + H+ + Thiamine diphosphate -> CO2 + Succinate semialdehyde-thiamin diphosphate anion in the cytosol. 2-oxoglutarate decarboxylase (EC 4.1.1.71), encoded by k141_79_128. MetaNetX MNXR102244.
- Isochorismate + Succinate semialdehyde-thiamin diphosphate anion -> 2-Succinyl-6-hydroxy-2,4-cyclohexadiene-1-carboxylate + Pyruvate + Thiamine diphosphate in the cytosol. 2-succinyl-6-hydroxy-2,4-cyclohexadiene 1-carboxylate synthase, encoded by k141_79_128. MetaNetX MNXR134497.
- 2-Succinyl-6-hydroxy-2,4-cyclohexadiene-1-carboxylate -> H2O + O-Succinylbenzoate in the cytosol. O-succinylbenzoate-CoA synthase (EC 4.2.1.113), no gene assigned. Rhea 10196, 10197; KEGG R04031; MetaNetX MNXR108605.
- ATP + CoA + O-Succinylbenzoate -> AMP + Diphosphate + O-Succinylbenzoyl-CoA in the cytosol. O-succinylbenzoate-CoA ligase (EC 6.2.1.26), encoded by k141_151_104. Rhea 17009, 17010; KEGG R04030; MetaNetX MNXR104612.
- H+ + O-Succinylbenzoyl-CoA -> 1,4-dihydroxy-2-napthoyl-CoA + H2O in the cytosol. 1,4-dihydroxy-2-napthoyl-CoA synthase, encoded by k141_79_127. MetaNetX MNXR97412.
- 1,4-dihydroxy-2-napthoyl-CoA + H2O -> CoA + 1,4-Dihydroxy-2-naphthoate + H+ in the cytosol. 1,4-dihydroxy-2-napthoyl-CoA thioesterase, no gene assigned. MetaNetX MNXR97413.
- O-Succinylbenzoyl-CoA -> CoA + 1,4-Dihydroxy-2-naphthoate in the cytosol. Naphthoate synthase (EC 4.1.3.36), encoded by k141_79_127. Rhea 15525, 15526; KEGG R04150; MetaNetX MNXR102012.
- H2O + Thiamine diphosphate -> H+ + Phosphate + Thiamin monophosphate in the cytosol. Thiamin pyrophosphatase (EC 3.6.1.-, 3.6.1.15), encoded by k141_88_29. Rhea 27998, 27999; KEGG R00615; MetaNetX MNXR104756.
- ATP + Thiamin monophosphate -> ADP + Thiamine diphosphate in the cytosol. Thiamine-phosphate kinase (EC 2.7.4.16), encoded by k141_84_12. Rhea 15913, 15914; KEGG R00617; MetaNetX MNXR104907.
- 2-Oxoglutarate + H+ + Isochorismate -> 2-succinyl-5-enolpyruvyl-6-hydroxy-3-cyclohexene-1-carboxylate + CO2 in the cytosol. 2-succinyl-5-enolpyruvyl-6-hydroxy-3-cyclohexene-1-carboxylate synthase (EC 2.2.1.9), encoded by k141_79_128. Rhea 25593, 25594; KEGG R08165; MetaNetX MNXR104329.
- 2-succinyl-5-enolpyruvyl-6-hydroxy-3-cyclohexene-1-carboxylate -> 2-Succinyl-6-hydroxy-2,4-cyclohexadiene-1-carboxylate + Pyruvate in the cytosol. 2-succinyl-6-hydroxy-2,4-cyclohexadiene 1-carboxylate synthase (EC 4.2.99.20), encoded by k141_79_128. Rhea 25597, 25598; KEGG R08166; MetaNetX MNXR111742.
- H2O + O-Phospho-4-hydroxy-L-threonine -> 4-Hydroxy-L-threonine + Phosphate in the cytosol. 4-Hydroxy-L-threonine synthase (EC 4.2.3.1), encoded by k141_0_39. Rhea 30659, 30660; KEGG R05086; MetaNetX MNXR95024.
- 4-Hydroxy-L-threonine + ATP -> ADP + H+ + O-Phospho-4-hydroxy-L-threonine in the cytosol. 4-Hydroxy-L-threonine kinase (EC 2.7.1), no gene assigned. Rhea 28787, 28788; MetaNetX MNXR95023.
- H2O + Pyridoxine 5'-phosphate -> Phosphate + Pyridoxine in the cytosol. Pyridoxine 5-phosphate phosphatase (EC 3.1.3.74), encoded by k141_33_20. Rhea 25112, 25113; KEGG R01911; MetaNetX MNXR102440.
- ATP + Pyridoxine -> ADP + H+ + Pyridoxine 5'-phosphate in the cytosol. Pyridoxine kinase (EC 2.7.1.35), encoded by k141_88_275. Rhea 25108, 25109; KEGG R01909; MetaNetX MNXR103362.
- ATP + L-Cysteine + 1-deoxy-D-xylulose 5-phosphate + L-Tyrosine -> 4-Hydroxy-benzyl alcohol + 4-Methyl-5-(2-phosphoethyl)-thiazole + L-Alanine + AMP + CO2 + H2O + H+ + Diphosphate in the cytosol. Thiazole phosphate synthesis, encoded by k141_105_21 or k141_105_26 or k141_133_81 or k141_26_40 or (k141_105_21 and k141_26_40) or (k141_105_21 and k141_105_22 and k141_105_26) or (k141_105_21 and k141_105_22 and k141_105_26 and k141_105_28) or (k141_105_21 and k141_105_22 and k141_105_26 and k141_26_40). MetaNetX MNXR104858.
- 2-Methyl-4-amino-5-hydroxymethylpyrimidine diphosphate + 4-Methyl-5-(2-phosphoethyl)-thiazole + H+ -> Diphosphate + Thiamin monophosphate in the cytosol. Thiamine-phosphate diphosphorylase (EC 2.5.1.3), encoded by k141_105_27 or k141_111_152. Rhea 22328, 22329; KEGG R03223; MetaNetX MNXR104908.
- L-Alanine + H+ + Pimeloyl-CoA <-> 8-Amino-7-oxononanoate + CO2 + CoA in the cytosol. 8-amino-7-oxononanoate synthase (EC 2.3.1.47), encoded by k141_106_13 or k141_151_161 or k141_88_192. Rhea 20712, 20713; KEGG R03210; MetaNetX MNXR95854.
- 8-Amino-7-oxononanoate + S-Adenosyl-L-methionine <-> S-Adenosyl-4-methylthio-2-oxobutanoate + 7,8-Diaminononanoate in the cytosol. Adenosylmethionine-8-amino-7-oxononanoate transaminase (EC 2.6.1.62), encoded by k141_151_160. Rhea 16861, 16862; KEGG R03231; MetaNetX MNXR95806.
- ATP + CO2 + 7,8-Diaminononanoate -> ADP + Dethiobiotin + 3 H+ + Phosphate in the cytosol. Dethiobiotin synthase (EC 6.3.3.3), encoded by k141_151_164. Rhea 15805, 15806; KEGG R03182; MetaNetX MNXR97180.
- L-Cysteine + Dethiobiotin <-> L-Alanine + Biotin + 2 H+ in the cytosol. Biotin synthase (ala-L producing), encoded by k141_151_159. MetaNetX MNXR96341.
- Dethiobiotin + 2 Sulfur <-> Biotin + Hydrogen sulfide in the cytosol. Biotin synthase (EC 2.8.1.6), encoded by k141_133_82 or k141_151_159. MetaNetX MNXR138148.
- S-Adenosyl-L-methionine + Dethiobiotin + Sulfur -> Biotin + 5'-Deoxyadenosine + H+ + L-Methionine in the cytosol. Biotin synthase (EC 2.8.1.6), encoded by k141_151_159. MetaNetX MNXR138149.
- 5'-Deoxyadenosine + H2O -> 5'-deoxyribose + Adenine in the cytosol. 5'-deoxyadenosine nuclosidase, encoded by k141_88_211. Rhea 29859, 29860; MetaNetX MNXR95069.
- 2 S-Adenosyl-L-methionine + Dethiobiotin + Sulfur -> Biotin + 2 5'-Deoxyadenosine + 2 L-Methionine in the cytosol. DTBTST, encoded by k141_151_159.
- Adenosyl cobinamide + ATP -> Adenosyl cobinamide phosphate + ADP + H+ in the cytosol. Adenosyl cobinamide kinase (EC 2.7.1.156), encoded by k141_106_28. KEGG R05221; MetaNetX MNXR95465.
- 5-amino-1-(5-phospho-D-ribosyl)imidazole + H2O + NAD+ -> 4-Amino-2-methyl-5-phosphomethylpyrimidine + 2 Formate + 3 H+ + NADH in the cytosol. 4-amino-2-methyl-5-phosphomethylpyrimidine synthetase, encoded by k141_105_25. MetaNetX MNXR142626.
- 4-Amino-2-methyl-5-phosphomethylpyrimidine + ATP -> 2-Methyl-4-amino-5-hydroxymethylpyrimidine diphosphate + ADP in the cytosol. Phosphomethylpyrimidine kinase (EC 2.7.4.7), encoded by k141_111_152 or k141_88_275. MetaNetX MNXR143305.
- L-Aspartate + H+ -> Beta-Alanine + CO2 in the cytosol. Aspartate 1-decarboxylase (EC 4.1.1.11, 4.1.1.15), encoded by k141_102_57 or k141_111_51. Rhea 19497, 19498; KEGG R00489; MetaNetX MNXR96077.
- Beta-Alanine + ATP + (R)-Pantoate -> AMP + H+ + (R)-Pantothenate + Diphosphate in the cytosol. Pantothenate synthase (EC 6.3.2.1), encoded by k141_102_58. Rhea 10912, 10913; KEGG R02473; MetaNetX MNXR102345.
- L-Aspartate + Ubiquinone-8 -> H+ + Iminoaspartate + Ubiquinol-8 in the cytosol. L-aspartate oxidase, encoded by k141_88_62. Rhea 28683, 28684; MetaNetX MNXR96091.
- Dihydroxyacetone phosphate + Iminoaspartate -> 2 H2O + Phosphate + Quinolinate in the cytosol. Quinolinate synthase (EC 2.5.1.72), encoded by k141_88_31. Rhea 25888, 25889; KEGG R04292; MetaNetX MNXR103400.
- 2 H+ + 5-Phospho-alpha-D-ribose 1-diphosphate + Quinolinate -> CO2 + Nicotinate D-ribonucleotide + Diphosphate in the cytosol. Nicotinate-nucleotide diphosphorylase (carboxylating) (EC 2.4.2.19), encoded by k141_79_35. Rhea 12733, 12734; KEGG R03348; MetaNetX MNXR101980.
- L-Aspartate + Menaquinone 8 -> H+ + Iminoaspartate + Menaquinol 8 in the cytosol. L-aspartate oxidase, encoded by k141_88_62. Rhea 29191, 29192; MetaNetX MNXR96092.
- L-Aspartate + Fumarate -> H+ + Iminoaspartate + Succinate in the cytosol. L-aspartate oxidase (EC 1.5.99), encoded by k141_88_62. Rhea 30043, 30044; MetaNetX MNXR96093.
- L-Aspartate + O2 -> Hydrogen peroxide + H+ + Iminoaspartate in the cytosol. L-aspartate oxidase (EC 1.4.3.16), encoded by k141_88_62. Rhea 25876, 25877; KEGG R00481; MetaNetX MNXR96094.
- ATP + CoA + Pimelate -> AMP + Pimeloyl-CoA + Diphosphate in the cytosol. 6-carboxyhexanoate-CoA ligase (EC 6.2.1.14), no gene assigned. Rhea 14781, 14782; KEGG R03209; MetaNetX MNXR96667.
- D-Ribulose 5-phosphate -> 3,4-dihydroxy-2-butanone 4-phosphate + Formate in the cytosol. 3,4-Dihydroxy-2-butanone-4-phosphate synthase (EC 4.1.99.12), encoded by k141_108_20 or k141_133_71. KEGG R07281; MetaNetX MNXR97178.
- 4-(1-D-Ribitylamino)-5-aminouracil + 3,4-dihydroxy-2-butanone 4-phosphate -> 6,7-Dimethyl-8-(1-D-ribityl)lumazine + 2 H2O + Phosphate in the cytosol. Riboflavin synthase (EC 2.5.1.78, 2.5.1.9), encoded by k141_151_106 or k141_151_2 or (k141_151_106 and k141_151_2). KEGG R04457; MetaNetX MNXR97501.
- 2 6,7-Dimethyl-8-(1-D-ribityl)lumazine -> 4-(1-D-Ribitylamino)-5-aminouracil + Riboflavin C17H20N4O6 in the cytosol. Riboflavin synthase (EC 2.5.1.9), encoded by k141_151_106 or k141_151_2 or (k141_151_106 and k141_151_2). Rhea 20772, 20773; KEGG R00066; MetaNetX MNXR103430.
- ATP + Riboflavin C17H20N4O6 -> ADP + FMN C17H19N4O9P + H+ in the cytosol. Riboflavin kinase (EC 2.7.1.26), encoded by k141_35_3. Rhea 14357, 14358; KEGG R00549; MetaNetX MNXR103429.
- ATP + FMN C17H19N4O9P + H+ -> FAD + Diphosphate in the cytosol. FMN adenylyltransferase (EC 2.7.7.2), encoded by k141_35_3. Rhea 17237, 17238; KEGG R00161; MetaNetX MNXR95501.
- FMN C17H19N4O9P + H+ + NADH -> Reduced FMN + NAD+ in the cytosol. FMN reductase (EC 1.5.1.-, 1.5.1.36, 1.5.1.39, 1.5.1.41, 1.5.1.42), no gene assigned. Rhea 21620, 21621; KEGG R05705; MetaNetX MNXR99607.
- FMN C17H19N4O9P + H+ + NADPH -> Reduced FMN + NADP+ in the cytosol. FMN reductase (EC 1.5.1.-, 1.5.1.38, 1.5.1.39), no gene assigned. Rhea 21624, 21625; KEGG R05706; MetaNetX MNXR99597.
- ATP + 1-deoxy-D-xylulose -> ADP + 1-deoxy-D-xylulose 5-phosphate + H+ in the cytosol. 1-Deoxy-D-xylulose kinase (EC 2.7.1), encoded by k141_111_119. Rhea 27990, 27991; MetaNetX MNXR97832.
- D-Erythrose 4-phosphate + H2O + NAD+ <-> 4-Phospho-D-erythronate + 2 H+ + NADH in the cytosol. Erythrose 4-phosphate dehydrogenase (EC 1.2.1.72), encoded by k141_142_50. Rhea 12056, 12057; KEGG R01825; MetaNetX MNXR97842.
- 4-Phospho-D-erythronate + NAD+ <-> H+ + NADH + 2-Oxo-3-hydroxy-4-phosphobutanoate in the cytosol. Erythronate 4-phosphate (4per) dehydrogenase (EC 1.1.1.290), encoded by k141_88_118 or k141_9_19. Rhea 18829, 18830; KEGG R04210; MetaNetX MNXR102495.
- ATP + GDP -> AMP + H+ + Guanosine 3',5'-bis(diphosphate) in the cytosol. GDP diphosphokinase (EC 2.7.6.5), encoded by k141_151_146 or k141_68_93. Rhea 28098, 28099; MetaNetX MNXR100088.
- H2O + Guanosine 3',5'-bis(diphosphate) -> GDP + Diphosphate in the cytosol. Guanosine-3',5'-bis(diphosphate) 3'-diphosphatase (EC 3.1.7.2), encoded by k141_162_113 or k141_68_93. Rhea 14253, 14254; KEGG R00336; MetaNetX MNXR103109.
- Oxidized glutathione + H+ + NADPH <-> 2 Reduced glutathione + NADP+ in the cytosol. Glutathione oxidoreductase (EC 1.8.1.7), encoded by k141_79_132. Rhea 11740, 11741; KEGG R00115; MetaNetX MNXR100098.
- GTP + H2O -> 2-Amino-4-hydroxy-6-(erythro-1,2,3-trihydroxypropyl)dihydropteridine triphosphate + Formate + H+ in the cytosol. GTP cyclohydrolase I (EC 3.5.4.16), encoded by k141_113_7. Rhea 17473, 17474; KEGG R00424; MetaNetX MNXR100453.
- 2-Amino-4-hydroxy-6-(erythro-1,2,3-trihydroxypropyl)dihydropteridine triphosphate + H2O -> Dihydroneopterin monophosphate + H+ + Diphosphate in the cytosol. Dihydroneopterin triphosphate pyrophosphatase (EC 3.6.1.67), encoded by k141_0_2 or k141_102_54 or k141_26_69 or k141_43_71. Rhea 25302, 25303; KEGG R04638; MetaNetX MNXR97680.
- Dihydroneopterin monophosphate + H2O -> Dihydroneopterin + Phosphate in the cytosol. Dihydroneopterin monophosphate dephosphorylase (EC 3.6.1.-), encoded by k141_0_2 or k141_43_71. Rhea 25306, 25307; KEGG R04621; MetaNetX MNXR126238.
- Dihydroneopterin <-> 6-hydroxymethyl dihydropterin + Glycolaldehyde in the cytosol. Dihydroneopterin aldolase reversible (EC 4.1.2.25), encoded by k141_127_67 or k141_33_105. Rhea 10540, 10541; KEGG R03504; MetaNetX MNXR125603.
- 6-hydroxymethyl dihydropterin + ATP -> 6-hydroxymethyl-dihydropterin pyrophosphate + AMP + H+ in the cytosol. 6-hydroxymethyl-dihydropterin pyrophosphokinase (EC 2.7.6.3), encoded by k141_113_55 or k141_88_4. Rhea 11412, 11413; KEGG R03503; MetaNetX MNXR100694.
- GTP + 3 H2O -> 2,5-Diamino-6-(ribosylamino)-4-(3H)-pyrimidinone 5'-phosphate + Formate + 2 H+ + Diphosphate in the cytosol. GTP cyclohydrolase II (25drapp) (EC 3.5.4.25), encoded by k141_108_20. Rhea 23704, 23705; KEGG R00425; MetaNetX MNXR100455.
- 2,5-Diamino-6-(ribosylamino)-4-(3H)-pyrimidinone 5'-phosphate + H2O + H+ -> 5-Amino-6-(5'-phosphoribosylamino)uracil + Ammonium in the cytosol. Diaminohydroxyphosphoribosylaminopryrimidine deaminase (25drapp) (EC 3.5.4.26), encoded by k141_88_282. Rhea 21868, 21869; KEGG R03459; MetaNetX MNXR97435.
- 5-Amino-6-(5'-phosphoribosylamino)uracil + H+ + NADPH -> 5-Amino-6-(5'-phosphoribitylamino)uracil + NADP+ in the cytosol. 5-amino-6-(5-phosphoribosylamino)uracil reductase (EC 1.1.1.193), encoded by k141_88_282. Rhea 17845, 17846; KEGG R03458; MetaNetX MNXR95898.
- 5-Amino-6-(5'-phosphoribitylamino)uracil + H2O -> 4-(1-D-Ribitylamino)-5-aminouracil + Phosphate in the cytosol. Pyrimidine phosphatase (EC 3.1.3.-, 3.1.3.104), encoded by k141_119_46 or k141_80_21 or (k141_151_106 and k141_151_2). Rhea 25197, 25198; KEGG R07280; MetaNetX MNXR96145.
- ATP + GTP -> AMP + Guanosine 3'-diphosphate 5'-triphosphate + H+ in the cytosol. GTP diphosphokinase (EC 2.7.6.5), encoded by k141_151_146 or k141_68_93. Rhea 22088, 22089; KEGG R00429; MetaNetX MNXR100457.
- Guanosine 3'-diphosphate 5'-triphosphate + H2O -> GTP + Diphosphate in the cytosol. Guanosine 3'-diphosphate 5'-triphosphate 3'-diphosphatase (EC 3.1.7.2), encoded by k141_162_113 or k141_68_93. Rhea 33055, 33056; MetaNetX MNXR100094.
- Guanosine 3'-diphosphate 5'-triphosphate + H2O -> H+ + Phosphate + Guanosine 3',5'-bis(diphosphate) in the cytosol. Guanosine-5'-triphosphate,3'-diphosphate diphosphatase (EC 3.6.1.11, 3.6.1.40), encoded by k141_43_38. Rhea 13073, 13074; KEGG R03409; MetaNetX MNXR100099.
- 4-Methyl-5-(2-hydroxyethyl)-thiazole + ATP -> 4-Methyl-5-(2-phosphoethyl)-thiazole + ADP + H+ in the cytosol. Hydroxyethylthiazole kinase (EC 2.7.1.50), encoded by k141_105_27 or k141_113_16 or k141_133_81. Rhea 24212, 24213; KEGG R04448; MetaNetX MNXR100611.
- 4-Amino-5-hydroxymethyl-2-methylpyrimidine + ATP -> 4-Amino-2-methyl-5-phosphomethylpyrimidine + ADP + H+ in the cytosol. Hydroxymethylpyrimidine kinase (ATP) (EC 2.7.1.49), encoded by k141_111_152. MetaNetX MNXR143164.
- Chorismate <-> Isochorismate in the cytosol. Isochorismate synthase (EC 5.4.4.2), encoded by k141_79_128 or k141_79_129. Rhea 18985, 18986; KEGG R01717; MetaNetX MNXR100784.
- 3-Methyl-2-oxobutanoate + H2O + 5,10-Methylenetetrahydrofolate -> 2-Dehydropantoate + 5,6,7,8-Tetrahydrofolate in the cytosol. 3-methyl-2-oxobutanoate hydroxymethyltransferase (EC 2.1.2.11), encoded by k141_151_130. Rhea 11824, 11825; KEGG R01226; MetaNetX MNXR101702.
- 2-Dehydropantoate + H+ + NADPH -> NADP+ + (R)-Pantoate in the cytosol. 2-dehydropantoate 2-reductase (EC 1.1.1.169), encoded by k141_162_96. Rhea 16233, 16234; KEGG R02472; MetaNetX MNXR97779.
- H2O + NAD+ -> AMP + 2 H+ + NMN in the cytosol. NAD diphosphatase (EC 3.6.1.22, 3.6.1.9), encoded by k141_102_54 or k141_33_76. Rhea 11800, 11801; KEGG R00103; MetaNetX MNXR101861.
- ATP + H+ + NMN -> NAD+ + Diphosphate in the cytosol. Nicotinamide-nucleotide adenylyltransferase (EC 2.7.7.1, 2.7.7.18), encoded by k141_101_26. Rhea 21360, 21361; KEGG R00137; MetaNetX MNXR95841.
- H2O + NMN -> Ammonium + Nicotinate D-ribonucleotide in the cytosol. Nicotinamide-nucleotide amidase (EC 3.5.1.42), encoded by k141_33_50. Rhea 12400, 12401; KEGG R02322; MetaNetX MNXR101969.
- ATP + NAD+ -> ADP + H+ + NADP+ in the cytosol. NAD kinase (EC 2.7.1.23), encoded by k141_113_21. Rhea 18629, 18630; KEGG R00104; MetaNetX MNXR101882.
- ATP + Deamino-NAD+ + Ammonium -> AMP + H+ + NAD+ + Diphosphate in the cytosol. NAD synthase (nh3) (EC 6.3.1.5, 6.3.5.1), encoded by k141_79_25. Rhea 21188, 21189; KEGG R00189; MetaNetX MNXR101897.
- D-4'-Phosphopantothenate + CTP + L-Cysteine -> N-((R)-4-Phosphopantothenoyl)-L-cysteine + CMP + H+ + Diphosphate in the cytosol. Phosphopantothenate-cysteine ligase (EC 6.3.2.5), encoded by k141_102_67. Rhea 19397, 19398; KEGG R04231; MetaNetX MNXR103119.
- N-((R)-4-Phosphopantothenoyl)-L-cysteine + H+ -> CO2 + Pantetheine 4'-phosphate in the cytosol. Phosphopantothenoylcysteine decarboxylase (EC 4.1.1.36), encoded by k141_102_67. Rhea 16793, 16794; KEGG R03269; MetaNetX MNXR103098.
- ATP + H+ + Pantetheine 4'-phosphate -> Dephospho-CoA + Diphosphate in the cytosol. Pantetheine-phosphate adenylyltransferase (EC 2.7.7.3), encoded by k141_39_53. Rhea 19801, 19802; KEGG R03035; MetaNetX MNXR95892.
- ATP + Dephospho-CoA -> ADP + CoA + H+ in the cytosol. Dephospho-CoA kinase (EC 2.7.1.24), encoded by k141_46_20. Rhea 18245, 18246; KEGG R00130; MetaNetX MNXR97762.
- ATP + N Ribosylnicotinamide -> ADP + H+ + NMN in the cytosol. Ribosylnicotinamide kinase (EC 2.7.1.22), no gene assigned. Rhea 14017, 14018; KEGG R02324; MetaNetX MNXR104069.
- Fe2+ + Sirohydrochlorin -> 3 H+ + Siroheme in the cytosol. Sirohydrochlorin ferrochelatase (EC 4.99.1.4), encoded by k141_121_9. Rhea 24360, 24361; KEGG R02864; MetaNetX MNXR104375.
- H+ + L-Threonine O-3-phosphate -> D-1-Aminopropan-2-ol O-phosphate + CO2 in the cytosol. L threonine phosphate decarboxylase (EC 4.1.1.81), encoded by k141_132_12 or k141_88_219. Rhea 11492, 11493; KEGG R06530; MetaNetX MNXR104843.
- S-Adenosyl-L-methionine + NADPH + L-Tyrosine -> P-Cresol + 5'-Deoxyadenosine + Dehydroglycine + H+ + L-Methionine + NADP+ in the cytosol. Tyrosine lyase (EC 4.1.99.19), encoded by k141_105_26. Rhea 26361, 26362; MetaNetX MNXR104993.
- 2 [4Fe-4S] iron-sulfur cluster + Hydrogen peroxide + 2 H+ -> 2 [3Fe-4S] damaged iron-sulfur cluster + 2 Iron (Fe3+) + 2 H2O in the cytosol. Iron-sulfur cluster damage (peroxide, spontaneous), spontaneous (no gene). MetaNetX MNXR99585.
- [3Fe-4S] damaged iron-sulfur cluster + Fe2+ -> [4Fe-4S] iron-sulfur cluster in the cytosol. Iron-sulfur cluster repair, encoded by k141_43_27. MetaNetX MNXR99587.

Genes: k141_0_39, k141_88_211, k141_23_32, k141_90_8, k141_23_33, k141_106_28, k141_33_113, k141_44_83, k141_151_160, k141_162_79, k141_105_25, k141_106_13, k141_151_161, k141_88_192, k141_88_282, k141_102_57, k141_111_51, k141_88_62, k141_151_159, k141_133_82, k141_96_49, k141_108_20, k141_133_71, k141_151_164, k141_133_56, k141_68_56, k141_68_57, k141_90_130, k141_79_127, k141_127_67, k141_33_105, k141_113_55, k141_39_30, k141_68_67, k141_49_8, k141_68_70, k141_0_2, k141_43_71, k141_102_54, k141_26_69, k141_46_20, k141_162_96, k141_101_35, k141_121_19, k141_74_90, k141_111_119, k141_142_50, k141_43_27, k141_35_3, k141_151_146, k141_68_93, k141_162_113, k141_111_106, k141_124_11, k141_88_280, k141_79_132, k141_113_7, k141_43_38, k141_105_27, k141_113_16, k141_133_81, k141_111_152, k141_88_4, k141_79_128, k141_79_129, k141_24_53, k141_101_22, k141_113_15, k141_151_130, k141_33_76, k141_113_21, k141_79_25, k141_101_26, k141_33_50, k141_79_35, k141_33_13, k141_102_58, k141_101_64, k141_113_20, k141_80_16, k141_33_20, k141_88_118, k141_9_19, k141_119_46, k141_80_21, k141_151_106, k141_151_2, k141_88_275, k141_102_67, k141_39_53, k141_88_31, k141_121_9, k141_151_104, k141_88_29, k141_132_12, k141_88_219, k141_105_21, k141_105_26, k141_26_40, k141_105_22, k141_105_28, k141_84_12

Subsystem: Cofactor and Prosthetic Group Biosynthesis